drosopterin and aurodrosopterin biosynthesis in an organism or community that the file does not name
Subsystem of LPlantarum (Anna-cell/mimeco), a genome-scale metabolic model of an organism or community that the file does not name. It holds 5 reactions and 1 gene.

- H2O + GTP => 2 H+ + Formate + 7,8-Dihydroneopterin 3'-triphosphate in the cytosol. GTP 7,8-8,9-dihydrolase (EC 3.5.4.16), encoded by WP_003642515.1. KEGG R00424; MetaNetX MNXR100453.
- H2O + Formamidopyrimidine nucleoside triphosphate <=> H+ + Formate + 2,5-Diaminopyrimidine nucleoside triphosphate in the cytosol. formamidopyrimidine nucleoside triphosphate amidohydrolase (EC 3.5.4.16), encoded by WP_003642515.1. MetaNetX MNXR105382.
- 2,5-Diaminopyrimidine nucleoside triphosphate <=> 2,5-Diamino-6-(5'-triphosphoryl-3',4'-trihydroxy-2'-oxopentyl)- amino-4-oxopyrimidine in the cytosol. 2,5-Diaminopyrimidine nucleoside triphosphate mutase (EC 3.5.4.16), encoded by WP_003642515.1. KEGG R05048; MetaNetX MNXR105383.
- 2,5-Diamino-6-(5'-triphosphoryl-3',4'-trihydroxy-2'-oxopentyl)- amino-4-oxopyrimidine => H2O + 7,8-Dihydroneopterin 3'-triphosphate in the cytosol. 2-Amino-4-hydroxy-6-(erythro-1,2,3-trihydroxypropyl) dihydropteridine triphosphate hydrolase (EC 3.5.4.16), encoded by WP_003642515.1. KEGG R04639; MetaNetX MNXR105370.
- H2O + GTP => H+ + Formamidopyrimidine nucleoside triphosphate in the cytosol. GTP 8,9-hydrolase (EC 3.5.4.16), encoded by WP_003642515.1. MetaNetX MNXR105308.